Riboflavin metabolism - Bacillus velezensis JS25R
KEGG pathway bmp00740
Organism: Bacillus velezensis JS25R (Prokaryotes > Bacteria > Bacilli > Bacillus)
Genes are placed on KEGG's reference pathway by orthology. The organism may not use every step.
Class: Metabolism > Metabolism of cofactors and vitamins

[Riboflavin biosynthesis, plants and bacteria, GTP => riboflavin/FMN/FAD (module M00125, complete in this genome)]
1. GTP => 2,5-Diamino-6-(5-phospho-D-ribosylamino)pyrimidin-4(3H)-one. GTP + 4 H2O <=> Formate + 2,5-Diamino-6-(5-phospho-D-ribosylamino)pyrimidin-4(3H)-one + 2 Orthophosphate (R00425, EC 3.5.4.25). Catalysed by 3,4-dihydroxy 2-butanone 4-phosphate synthase / GTP cyclohydrolase II: ribBA (NG74_02241).
2. 2,5-Diamino-6-(5-phospho-D-ribosylamino)pyrimidin-4(3H)-one => 5-Amino-6-(5'-phosphoribosylamino)uracil. 2,5-Diamino-6-(5-phospho-D-ribosylamino)pyrimidin-4(3H)-one + H2O <=> 5-Amino-6-(5'-phosphoribosylamino)uracil + Ammonia (R03459, EC 3.5.4.26). Catalysed by diaminohydroxyphosphoribosylaminopyrimidine deaminase / 5-amino-6-(5-phosphoribosylamino)uracil reductase: ribD (NG74_02243).
3. 5-Amino-6-(5'-phosphoribosylamino)uracil => 5-Amino-6-(5'-phospho-D-ribitylamino)uracil. 5-Amino-6-(5'-phospho-D-ribitylamino)uracil + NADP+ <=> 5-Amino-6-(5'-phosphoribosylamino)uracil + NADPH + H+ (R03458, EC 1.1.1.193). Catalysed by diaminohydroxyphosphoribosylaminopyrimidine deaminase / 5-amino-6-(5-phosphoribosylamino)uracil reductase: ribD.
4. 5-Amino-6-(5'-phospho-D-ribitylamino)uracil => 5-Amino-6-(1-D-ribitylamino)uracil. 5-Amino-6-(5'-phospho-D-ribitylamino)uracil + H2O <=> 5-Amino-6-(1-D-ribitylamino)uracil + Orthophosphate (R07280, EC 3.1.3.104). Catalysed by 5-amino-6-(5-phospho-D-ribitylamino)uracil phosphatase: NG74_00405, yidA_1 (NG74_01124), ywpJ_1 (NG74_03474).
5. New starting compound: D-Ribulose 5-phosphate => L-3,4-Dihydroxybutan-2-one 4-phosphate. D-Ribulose 5-phosphate <=> L-3,4-Dihydroxybutan-2-one 4-phosphate + Formate (R07281, EC 4.1.99.12). Catalysed by 3,4-dihydroxy 2-butanone 4-phosphate synthase / GTP cyclohydrolase II: ribBA.
6. 5-Amino-6-(1-D-ribitylamino)uracil + L-3,4-Dihydroxybutan-2-one 4-phosphate => 6,7-Dimethyl-8-(D-ribityl)lumazine. 5-Amino-6-(1-D-ribitylamino)uracil + L-3,4-Dihydroxybutan-2-one 4-phosphate <=> 6,7-Dimethyl-8-(D-ribityl)lumazine + 2 H2O + Orthophosphate (R04457, EC 2.5.1.78). Catalysed by 6,7-dimethyl-8-ribityllumazine synthase: ribH (NG74_02240).
7. 6,7-Dimethyl-8-(D-ribityl)lumazine => Riboflavin. 2 6,7-Dimethyl-8-(D-ribityl)lumazine <=> Riboflavin + 5-Amino-6-(1-D-ribitylamino)uracil (R00066, EC 2.5.1.9). Catalysed by riboflavin synthase: ribE (NG74_02242).
8. Riboflavin => FMN. ATP + Riboflavin <=> ADP + FMN (R00549, EC 2.7.1.26). Catalysed by riboflavin kinase / FMN adenylyltransferase: ribF (NG74_01712).
9. FMN => FAD. ATP + FMN <=> Diphosphate + FAD (R00161, EC 2.7.7.2). Catalysed by riboflavin kinase / FMN adenylyltransferase: ribF.

[Further reactions]
FMN => Reduced FMN. Reduced FMN + NAD+ <=> FMN + NADH + H+ (R05705, EC 1.5.1.39). Catalysed by FMN reductase [NAD(P)H]: nfrA2 (NG74_00388).
Dimethylallyl phosphate + Reduced FMN => Prenylated FMNH2. Dimethylallyl phosphate + Reduced FMN <=> Prenylated FMNH2 + Orthophosphate (R11225, EC 2.5.1.129). Catalysed by flavin prenyltransferase: bsdB (NG74_00358).
FMN => Reduced FMN. Reduced FMN + NADP+ <=> FMN + NADPH + H+ (R05706, EC 1.5.1.38, 1.5.1.39). Catalysed by FMN reductase (NADPH): nfrA1 (NG74_03708); FMN reductase [NAD(P)H]: nfrA2.
Dimethylallyl diphosphate => Dimethylallyl phosphate. Dimethylallyl diphosphate + H2O <=> Dimethylallyl phosphate + Orthophosphate (R12896, EC 3.6.1.-). Catalysed by ADP-ribose diphosphatase: nudF (NG74_02276).
Prenol => Dimethylallyl phosphate. Prenol + ATP <=> Dimethylallyl phosphate + ADP (R12897, EC 2.7.1.-). Catalysed by hydroxyethylthiazole kinase: thiM (NG74_03727).

[Compounds on the reference map, across all species]
FAD; GTP; FMN; D-Ribulose 5-phosphate; Dimethylallyl diphosphate; Riboflavin; Ribitol; Reduced riboflavin; 5-Amino-6-(5'-phosphoribosylamino)uracil; 2,5-Diamino-6-(5-phospho-D-ribosylamino)pyrimidin-4(3H)-one; FADH2; Prenol; Lumichrome; Reduced FMN; Dimethylbenzimidazole; 6,7-Dimethyl-8-(D-ribityl)lumazine; 5-Amino-6-(5'-phospho-D-ribitylamino)uracil; 5-Amino-6-(1-D-ribitylamino)uracil; 7-Hydroxy-6-methyl-8-ribityllumazine; L-3,4-Dihydroxybutan-2-one 4-phosphate; 2-Amino-5-formylamino-6-(5-phospho-D-ribosylamino)pyrimidin-4(3H)-one; 2,5-Diamino-6-(5-phospho-D-ribitylamino)pyrimidin-4(3H)-one; Dimethylallyl phosphate; Prenylated FMNH2

[Modules complete in this genome]
Riboflavin biosynthesis, plants and bacteria, GTP => riboflavin/FMN/FAD (M00125)

[Related pathways]
Pentose phosphate pathway; Pentose and glucuronate interconversions; Purine metabolism; Porphyrin metabolism; Terpenoid backbone biosynthesis
